Carbon fixation pathways in prokaryotes - Bacillus amyloliquefaciens DSM 7
KEGG pathway bao00720
Organism: Bacillus amyloliquefaciens DSM 7 (Prokaryotes > Bacteria > Bacilli > Bacillus)
Genes are placed on KEGG's reference pathway by orthology. The organism may not use every step.
Class: Metabolism > Energy metabolism

Phosphate acetyltransferase-acetate kinase pathway, acetyl-CoA => acetate (module M00579, complete in this genome):
Step 1: Acetyl-CoA <=> Acetyl phosphate. Acetyl-CoA + Orthophosphate <=> CoA + Acetyl phosphate (R00230, EC 2.3.1.8). Catalysed by phosphate acetyltransferase: pta (BAMF_3598).
Step 2: Acetyl phosphate <=> Acetate. ATP + Acetate <=> ADP + Acetyl phosphate (R00315, EC 2.7.2.1). Catalysed by acetate kinase: ackA (BAMF_2739).

Reductive citrate cycle (Arnon-Buchanan cycle) (module M00173, partly present):
Step 1: Acetyl-CoA => Pyruvate. Reaction R01196 or R10866. No gene is listed for this step.
Step 2: Pyruvate => Phosphoenolpyruvate. Reaction R00199 or R00206. No gene is listed for this step.
Step 3: Phosphoenolpyruvate => Oxaloacetate. Reaction R00345. No gene is listed for this step.
Alternative to steps 2-3: Pyruvate => Oxaloacetate. ATP + Pyruvate + HCO3- <=> ADP + Orthophosphate + Oxaloacetate (R00344, EC 6.4.1.1). Catalysed by pyruvate carboxylase: pycA (BAMF_1560).
Step 4: Oxaloacetate => (S)-Malate. (S)-Malate + NAD+ <=> Oxaloacetate + NADH + H+ (R00342, EC 1.1.1.37). Catalysed by malate dehydrogenase: mdh (BAMF_2715).
Step 5: (S)-Malate <=> Fumarate. (S)-Malate <=> Fumarate + H2O (R01082, EC 4.2.1.2). Catalysed by fumarate hydratase, class II: fumC (BAMF_3144).
Step 6: Fumarate <=> Succinate. Quinone + Succinate <=> Hydroquinone + Fumarate (R02164, EC 1.3.5.1). Catalysed by succinate dehydrogenase flavoprotein subunit: sdhA (BAMF_2650); succinate dehydrogenase iron-sulfur subunit: sdhB (BAMF_2649); succinate dehydrogenase cytochrome b subunit: sdhC (BAMF_2651).
Step 7: Succinate => Succinyl-CoA. ATP + Succinate + CoA <=> ADP + Orthophosphate + Succinyl-CoA (R00405, EC 6.2.1.5). Catalysed by succinyl-CoA synthetase alpha subunit: sucD (BAMF_1681); succinyl-CoA synthetase beta subunit: sucC (BAMF_1680).
Step 8: Succinyl-CoA => 2-Oxoglutarate. Reaction R01197. No gene is listed for this step.
Step 9: 2-Oxoglutarate => Isocitrate. Isocitrate + NADP+ <=> 2-Oxoglutarate + CO2 + NADPH + H+ (R00267, EC 1.1.1.42). Catalysed by isocitrate dehydrogenase: icd (BAMF_2716).
Step 10: Isocitrate => cis-Aconitate. Isocitrate <=> cis-Aconitate + H2O (R01900, EC 4.2.1.3). Catalysed by aconitate hydratase: citB (BAMF_1886).
Step 11: cis-Aconitate => Citrate. Citrate <=> cis-Aconitate + H2O (R01325, EC 4.2.1.3). Catalysed by aconitate hydratase: citB.
Step 12: Citrate => (3S)-Citryl-CoA. Reaction R01322. No gene is listed for this step.
Step 13: (3S)-Citryl-CoA => Oxaloacetate + Acetyl-CoA. Reaction R00354. No gene is listed for this step.

Further reactions:
Acetyl-CoA => Malonyl-CoA. ATP + Acetyl-CoA + HCO3- <=> ADP + Orthophosphate + Malonyl-CoA (R00742, EC 6.4.1.2). Catalysed by acetyl-CoA carboxylase, biotin carboxylase subunit: yngHA (BAMF_1932), accC (BAMF_2338); acetyl-CoA carboxylase carboxyl transferase subunit alpha: accA (BAMF_2723); acetyl-CoA carboxylase carboxyl transferase subunit beta: accD (BAMF_2724); acetyl-CoA carboxylase biotin carboxyl carrier protein: RBAM018360 (BAMF_1931), accB (BAMF_2339).
(S)-Methylmalonyl-CoA => (R)-Methylmalonyl-CoA. (R)-Methylmalonyl-CoA <=> (S)-Methylmalonyl-CoA (R02765, EC 5.1.99.1). Catalysed by methylmalonyl-CoA/ethylmalonyl-CoA epimerase: yqjC (BAMF_2292).
Acetoacetyl-CoA => Acetyl-CoA. 2 Acetyl-CoA <=> CoA + Acetoacetyl-CoA (R00238, EC 2.3.1.9). Catalysed by acetyl-CoA C-acetyltransferase: yhfS (BAMF_1122), mmgA (BAMF_2315).
10-Formyltetrahydrofolate => 5,10-Methenyltetrahydrofolate. 5,10-Methenyltetrahydrofolate + H2O <=> 10-Formyltetrahydrofolate + H+ (R01655, EC 3.5.4.9). Catalysed by methylenetetrahydrofolate dehydrogenase (NADP+) / methenyltetrahydrofolate cyclohydrolase: folD (BAMF_2335).
5,10-Methenyltetrahydrofolate => 5,10-Methylenetetrahydrofolate. 5,10-Methylenetetrahydrofolate + NADP+ <=> 5,10-Methenyltetrahydrofolate + NADPH (R01220, EC 1.5.1.5). Catalysed by methylenetetrahydrofolate dehydrogenase (NADP+) / methenyltetrahydrofolate cyclohydrolase: folD.
Acetate => Acetyl-CoA. ATP + Acetate + CoA <=> AMP + Diphosphate + Acetyl-CoA (R00235, EC 6.2.1.1). Catalysed by acetyl-CoA synthetase: ytcI (BAMF_2748), acsA (BAMF_2768).

Modules complete in this genome:
Phosphate acetyltransferase-acetate kinase pathway, acetyl-CoA => acetate (M00579)
